One subsystem of AGORA2 Streptococcus pneumoniae 2071004, a genome-scale metabolic model of Streptococcus pneumoniae 2071004, version 2.01: 4 reactions and 4 genes.

1. Adenine Phosphoribosyltransferase, EC 2.4.2.7, 2.4.2.8
   Adenine + 5-Phospho-alpha-D-ribose 1-diphosphate => AMP + Diphosphate  (cytosol)
   Genes: AMCSP07_RS10365

2. Guanine Phosphoribosyltransferase, EC 2.4.2.22, 2.4.2.7, 2.4.2.8
   Guanine + 5-Phospho-alpha-D-ribose 1-diphosphate => GMP + Diphosphate  (cytosol)
   Genes: AMCSP07_RS13745

3. Hypoxanthine Phosphoribosyltransferase (Hypoxanthine), EC 2.4.2.8
   Hypoxanthine + 5-Phospho-alpha-D-ribose 1-diphosphate => IMP + Diphosphate  (cytosol)
   Genes: AMCSP07_RS13745

4. uracil phosphoribosyltransferase, EC 2.4.2.9
   5-Phospho-alpha-D-ribose 1-diphosphate + uracil => Diphosphate + UMP  (cytosol)
   Genes: (AMCSP07_RS06635 or AMCSP07_RS09040) and AMCSP07_RS09040

Genes: AMCSP07_RS10365, AMCSP07_RS13745, AMCSP07_RS06635, AMCSP07_RS09040

Subsystem: Nucleotide salvage pathway